Path2Models BMID000000141077: Citrate cycle (TCA cycle)
Organism: Helicobacter bizzozeronii (strain CIII-1)
21 reactions and 16 genes.
The model assigns no subsystems; reactions are grouped by the KEGG pathway of their KEGG reaction, so a group may be only a fragment of its pathway. Arrows are two-way because the pipeline did not curate directions.

1. oxalosuccinate carboxy-lyase (2-oxoglutarate-forming) (MNXR5404_i), EC 1.1.1.41, 1.1.1.42, 4.1.1.-
   H(+) + oxalatosuccinate(3-) <=> CO(2) + 2-oxoglutarate  (intracellular)
   Genes: HBZC1_05610
   KEGG R00268

2. 2-oxoglutarate:ferredoxin oxidoreductase (decarboxylating) (MNXR3972_i), EC 1.2.7.3
   2 H(+) + CO(2) + 2 reduced ferredoxin + succinyl-CoA(5-) <=> CoA + 2 oxidized ferredoxin + 2-oxoglutarate  (intracellular)
   Genes: HBZC1_18710 or HBZC1_18720 or HBZC1_18730 or HBZC1_18740
   KEGG R01197

3. Isocitrate:NAD+ oxidoreductase (decarboxylating) (MNXR31728_i), EC 1.1.1.286, 1.1.1.41
   NAD(+) + isocitrate(3-) <=> NADH(2-) + CO(2) + 2-oxoglutarate  (intracellular)
   Genes: HBZC1_05610
   KEGG R00709

4. R00621 (MNXR59171_i), EC 1.2.4.2
   2 H(+) + 2-oxoglutarate + Thiamine diphosphate <=> CO(2) + 3-Carboxy-1-hydroxypropyl-ThPP  (intracellular)
   Genes: HBZC1_18710 or HBZC1_18720 or HBZC1_18730 or HBZC1_18740
   KEGG R00621

5. R03316 (MNXR59473_i), EC 1.2.4.2
   [Dihydrolipoyllysine-residue succinyltransferase] S-succinyldihydrolipoyllysine + Thiamine diphosphate <=> 3-Carboxy-1-hydroxypropyl-ThPP + Enzyme N6-(lipoyl)lysine  (intracellular)
   Genes: HBZC1_18710 or HBZC1_18720 or HBZC1_18730 or HBZC1_18740
   KEGG R03316

6. enzyme N6-(dihydrolipoyl)lysine:NAD+ oxidoreductase (MNXR60456_i), EC 1.8.1.4
   H(+) + NADH(2-) + Enzyme N6-(lipoyl)lysine <=> dihydrolipoylprotein + NAD(+)  (intracellular)
   Genes: HBZC1_18710 or HBZC1_18720 or HBZC1_18730 or HBZC1_18740 or HBZC1_16240 or HBZC1_16250 or HBZC1_16260 or HBZC1_16270
   KEGG R07618

7. succinyl-CoA:enzyme N6-(dihydrolipoyl)lysine S-succinyltransferase (MNXR15076_i), EC 2.3.1.61
   dihydrolipoylprotein + succinyl-CoA(5-) <=> CoA + [Dihydrolipoyllysine-residue succinyltransferase] S-succinyldihydrolipoyllysine  (intracellular)
   Genes: HBZC1_18710 or HBZC1_18720 or HBZC1_18730 or HBZC1_18740
   KEGG R02570

8. acetyl-CoA:enzyme N6-(dihydrolipoyl)lysine S-acetyltransferase (MNXR15075_i), EC 2.3.1.12
   dihydrolipoylprotein + acetyl-CoA(4-) <=> CoA + [Dihydrolipoyllysine-residue acetyltransferase] S-acetyldihydrolipoyllysine  (intracellular)
   Genes: HBZC1_16240 or HBZC1_16250 or HBZC1_16260 or HBZC1_16270
   KEGG R02569

9. R03270 (MNXR59470_i), EC 1.2.4.1
   H(+) + [Dihydrolipoyllysine-residue acetyltransferase] S-acetyldihydrolipoyllysine + Thiamine diphosphate <=> 2-Hydroxyethyl-ThPP + Enzyme N6-(lipoyl)lysine  (intracellular)
   Genes: HBZC1_16240 or HBZC1_16250 or HBZC1_16260 or HBZC1_16270
   KEGG R03270

10. pyruvate:thiamin diphosphate acetaldehydetransferase (decarboxylating) (MNXR59103_i), EC 1.2.4.1, 2.2.1.6, 4.1.1.1
   H(+) + H(+) + pyruvate + Thiamine diphosphate <=> CO(2) + 2-Hydroxyethyl-ThPP  (intracellular)
   Genes: HBZC1_16240 or HBZC1_16250 or HBZC1_16260 or HBZC1_16270
   KEGG R00014

11. pyruvate:ferredoxin 2-oxidoreductase (CoA-acetylating) (MNXR56605_i), EC 1.2.7.-, 1.2.7.1
   H(+) + CO(2) + reduced ferredoxin + acetyl-CoA(4-) <=> CoA + oxidized ferredoxin + pyruvate  (intracellular)
   Genes: HBZC1_16240 or HBZC1_16250 or HBZC1_16260 or HBZC1_16270
   KEGG R01196

12. ATP:oxaloacetate carboxy-lyase (transphosphorylating;phosphoenolpyruvate-forming) (MNXR4383_i), EC 4.1.1.49
   CO(2) + ADP + phosphoenolpyruvate <=> ATP + oxaloacetate  (intracellular)
   Genes: HBZC1_05500
   KEGG R00341

13. acetyl-CoA:oxaloacetate C-acetyltransferase (thioester-hydrolysing) (MNXR1298_i), EC 2.3.3.1, 2.3.3.3, 4.1.3.7
   H2O + acetyl-CoA(4-) + oxaloacetate <=> H(+) + CoA + citrate  (intracellular)
   Genes: HBZC1_05600
   KEGG R00351

14. citrate hydro-lyase (cis-aconitate-forming) (MNXR443_i), EC 4.2.1.3, 4.2.1.4
   H2O + cis-aconitate(3-) <=> citrate  (intracellular)
   Genes: HBZC1_06010
   KEGG R01325

15. acetyl-CoA:oxaloacetate C-acetyltransferase [(pro-S)-carboxymethyl-forming, ADP-phosphorylating] (MNXR389_i), EC 2.3.3.8, 4.1.3.6
   CoA + citrate + ATP <=> acetyl-CoA(4-) + oxaloacetate + ADP + phosphate  (intracellular)
   Genes: HBZC1_05600
   KEGG R00352

16. GTP:oxaloacetate carboxy-lyase (adding GTP;phosphoenolpyruvate-forming) (MNXR55831_i), EC 4.1.1.32
   H(+) + oxaloacetate + GTP <=> CO(2) + GDP(2-) + phosphoenolpyruvate  (intracellular)
   Genes: HBZC1_05500
   KEGG R00431

17. ITP:oxaloacetate carboxy-lyase (adding ITP; phosphoenolpyruvate-forming) (MNXR57656_i), EC 4.1.1.32, 4.1.1.49
   H(+) + CO(2) + phosphoenolpyruvate + IDP <=> ITP(3-) + oxaloacetate  (intracellular)
   Genes: HBZC1_05500
   KEGG R00726

18. Isocitrate:NADP+ oxidoreductase (MNXR35657_i), EC 1.1.1.42
   H(+) + oxalatosuccinate(3-) + NADPH <=> NADP(+) + isocitrate(3-)  (intracellular)
   Genes: HBZC1_05610
   KEGG R01899

19. isocitrate hydro-lyase (cis-aconitate-forming) (MNXR30609_i), EC 4.2.1.3
   H2O + cis-aconitate(3-) <=> isocitrate(3-)  (intracellular)
   Genes: HBZC1_06010
   KEGG R01900

20. Succinate:ubiquinone oxidoreductase (MNXR35686_i), EC 1.3.5.1
   succinate(2-) + Ubiquinone <=> Ubiquinol + fumarate(2-)  (intracellular)
   Genes: HBZC1_01900 or HBZC1_01910 or HBZC1_01920
   KEGG R02164

21. (S)-malate hydro-lyase (fumarate-forming) (MNXR2338_i), EC 4.2.1.2
   H2O + fumarate(2-) <=> (S)-malate  (intracellular)
   Genes: HBZC1_08980
   KEGG R01082

Genes: HBZC1_16240, HBZC1_16250, HBZC1_16260, HBZC1_16270, HBZC1_18710, HBZC1_18720, HBZC1_18730, HBZC1_18740, HBZC1_05610, HBZC1_08980, HBZC1_06010, HBZC1_05600, HBZC1_05500, HBZC1_01900, HBZC1_01910, HBZC1_01920